One subsystem of FNEF8-bin_6_1_model_KBase_model (celawson87/reverseEcology), a genome-scale metabolic model of an organism or community that the file does not name: 12 reactions and 8 genes.
The model file names no subsystems; reactions are grouped by the subsystem or pathway that their identifiers have in BiGG, VMH, KEGG or MetaCyc, so a group may be only a fragment of its pathway.

- NADPH + H+ + 1-Hydroxy-2-methyl-2-butenyl 4-diphosphate => H2O + NADP + DMAPP in the cytosol_0. dimethyallyl diphosphate:NADP+ oxidoreductase (EC 1.17.1.2), encoded by FNEF8-bin_6.genome.CDS.3320.
- Isopentenyldiphosphate + DMAPP => PPi + H+ + Geranyldiphosphate in the cytosol_0. Dimethylallyl-diphosphate:isopentenyl-diphosphate (EC 2.5.1.1), encoded by (FNEF8-bin_6.genome.CDS.3294) and (FNEF8-bin_6.genome.CDS.2577).
- Isopentenyldiphosphate + Geranyldiphosphate => PPi + H+ + Farnesyldiphosphate in the cytosol_0. Geranyl-diphosphate:isopentenyl-diphosphate geranyltrans-transferase (EC 2.5.1.10), encoded by ((FNEF8-bin_6.genome.CDS.2577) and (FNEF8-bin_6.genome.CDS.3294)) or ((FNEF8-bin_6.genome.CDS.3294)).
- Isopentenyldiphosphate + Farnesyldiphosphate => PPi + H+ + Geranylgeranyl diphosphate in the cytosol_0. trans trans Farnesyl diphosphate isopentenyl diphosphate farnesyltranstransferase (EC 2.5.1.29), encoded by FNEF8-bin_6.genome.CDS.2577.
- 8 Isopentenyldiphosphate + Farnesyldiphosphate <=> 8 PPi + 8 H+ + Bactoprenyl diphosphate in the cytosol_0. Undecaprenyl diphosphate synthase (EC 2.5.1.31), encoded by FNEF8-bin_6.genome.CDS.3751.
- NADP + 2-C-methyl-D-erythritol4-phosphate <=> NADPH + H+ + 1-deoxy-D-xylulose5-phosphate in the cytosol_0. 1-Deoxy-D-xylulose-5-phosphate isomeroreductase (EC 1.1.1.267), encoded by FNEF8-bin_6.genome.CDS.3749.
- NADH + H+ + 1-Hydroxy-2-methyl-2-butenyl 4-diphosphate => H2O + NAD + DMAPP in the cytosol_0. 1-hydroxy-2-methyl-2-(E)-butenyl 4-diphosphate reductase (dmpp) (EC 1.17.1.2), encoded by FNEF8-bin_6.genome.CDS.3320.
- NADH + H+ + 1-Hydroxy-2-methyl-2-butenyl 4-diphosphate => H2O + NAD + Isopentenyldiphosphate in the cytosol_0. isopentenyl diphosphate NAD oxidoreductase (EC 1.17.1.2), encoded by FNEF8-bin_6.genome.CDS.3320.
- CTP + 2-C-methyl-D-erythritol4-phosphate <=> PPi + 4--cytidine5-diphospho-2-C-methyl-D-erythritol in the cytosol_0. CTP: 2-C-Methyl-D-erythritol 4-phosphate cytidylyltransferase (EC 2.7.7.60), encoded by FNEF8-bin_6.genome.CDS.4746.
- ATP + 4--cytidine5-diphospho-2-C-methyl-D-erythritol <=> ADP + H+ + 2-phospho-4--cytidine5-diphospho-2-C-methyl-D-erythritol in the cytosol_0. ATP 4 Cytidine 5 diphospho 2 C methyl D erythritol 2 phosphotransferase (EC 2.7.1.148), encoded by FNEF8-bin_6.genome.CDS.2863.
- 2-phospho-4--cytidine5-diphospho-2-C-methyl-D-erythritol <=> CMP + 2-C-methyl-D-erythritol2-4-cyclodiphosphate in the cytosol_0. 2 Phospho 4 cytidine 5 diphospho 2 C methyl D erythritol CMP lyase cyclizing (EC 4.6.1.12), encoded by FNEF8-bin_6.genome.CDS.4747.
- NADPH + H+ + 1-Hydroxy-2-methyl-2-butenyl 4-diphosphate => H2O + NADP + Isopentenyldiphosphate in the cytosol_0. isopentenyl-diphosphate:NAD(P)+ oxidoreductase (EC 1.17.1.2), encoded by FNEF8-bin_6.genome.CDS.3320.

Subsystem: Terpenoid backbone biosynthesis